SRR9205563.asm1 (Gibbons-Lab/2021_microbiome_course_data): Inositol phosphate metabolism
Organism: an organism or community that the file does not name
3 reactions and 3 genes.
The model file names no subsystems; reactions are grouped by the subsystem or pathway that their identifiers have in BiGG, VMH, KEGG or MetaCyc, so a group may be only a fragment of its pathway.

reaction | equation | compartment | EC | gene rule | PMID
MI1PS: Myo Inositol 1 phosphate synthase | D-Glucose 6-phosphate => 1D-myo-Inositol 1-phosphate | cytosol | 5.5.1.4 | k141_104_15 or k141_46_42 | -
MI3PS: 1D-myo-inositol-3-phosphate lyase (isomerizing) | D-Glucose 6-phosphate <=> 1D-myo-Inositol 3-phosphate | cytosol | 5.5.1.4 | k141_104_15 | -
MI3PP: 1D-myo-Inositol 3-phosphate phosphohydrolase | H2O + 1D-myo-Inositol 3-phosphate => Myo-Inositol + Phosphate | cytosol | 3.1.3.25 | k141_97_42 | -

Genes: k141_104_15, k141_46_42, k141_97_42